output_pathwaytools_IAI1 (PaulineGHG/aucomana): L-cysteine degradation II
Organism: an organism or community that the file does not name
3 reactions and 1 gene.

1. tryptophanase/L-cysteine desulfhydrase, PLP-dependent (RXN-15129)
   L-cysteine => hydrogen sulfide + 2-aminoprop-2-enoate  (cytosol)
   Genes: ECIAI1_3887

2. RXN-15124
   2-aminoprop-2-enoate => 2-iminopropanoate  (cytosol)

3. RXN-15127
   2-iminopropanoate + H2O => pyruvate + ammonium  (cytosol)